Retinol metabolism in Gallibacterium anatis (strain UMN179)
Subsystem of Path2Models BMID000000141835, a genome-scale metabolic model of Gallibacterium anatis (strain UMN179). It holds 1 reaction and 1 gene.
The model assigns no subsystems; reactions are grouped by the KEGG pathway of their KEGG reaction, so a group may be only a fragment of its pathway. Arrows are two-way because the pipeline did not curate directions.

- H2O + all-trans-retinyl palmitate <=> H(+) + palmitate + all-trans-retinol in the intracellular. retinyl-palmitate palmitohydrolase (EC 3.1.1.-, 3.1.1.1, 3.1.1.13, 3.1.1.21, 3.1.1.3, 3.1.1.64), encoded by MetaCyc_GHKG_1074_MONOMER.